One subsystem of SRR9274862.asm1 (Gibbons-Lab/2021_microbiome_course_data), a genome-scale metabolic model of an organism or community that the file does not name: 10 reactions and 1 gene.
The model file names no subsystems; reactions are grouped by the subsystem or pathway that their identifiers have in BiGG, VMH, KEGG or MetaCyc, so a group may be only a fragment of its pathway.

reaction | equation | compartment | EC | gene rule | PMID
TNT nitroreductase 4 Hydroxylamino 2 6 dinitrotoluene | H+ + 2 NADPH + 2 4 6 Trinitrotoluene -> 4 Hydroxylamino 2 6 dinitrotoluene + H2O + 2 NADP+ | cytosol | - | k141_60_72 | -
2 4 6 dinitrotoluene meisenheimer dihydrideTNT derived hydroxylamines condensation | 4 Hydroxylamino 2 6 dinitrotoluene + 2 4 6 trinitrotoluene Meisenheimer dihydride complex -> N N bis 3 5 dinitrotolyl amine + H2O + Nitrite | cytosol | - | none (spontaneous) | -
N N bis 3 5 dinitrotolyl  amine extrusion pump | N N bis 3 5 dinitrotolyl amine [cytosol] + H+ [periplasm] -> N N bis 3 5 dinitrotolyl amine [extracellular space] + H+ [cytosol] | several | - | - | -
TNT nitroreductase 4 Hydroxylamino 2 6 dinitrotoluene | H+ + 2 NADH + 2 4 6 Trinitrotoluene -> 4 Hydroxylamino 2 6 dinitrotoluene + H2O + 2 NAD+ | cytosol | - | k141_60_72 | -
TNT nitroreductase 2 Hydroxylamino 4 6 dinitrotoluene | H+ + 2 NADPH + 2 4 6 Trinitrotoluene -> 2 Hydroxylamino 4 6 dinitrotoluene + H2O + 2 NADP+ | cytosol | - | k141_60_72 | -
2 4 6 dinitrotoluene meisenheimer dihydrideTNT derived hydroxylamines condensation | 2 Hydroxylamino 4 6 dinitrotoluene + 2 4 6 trinitrotoluene Meisenheimer dihydride complex -> N 2 methyl 3 5 dinitrophenyl 4 methyl 3 5 dinitroaniline + H2O + Nitrite | cytosol | - | none (spontaneous) | -
N  2 methyl 3 5 dinitrophenyl  4 methyl 3 5 dinitroaniline extrusion pump | N 2 methyl 3 5 dinitrophenyl 4 methyl 3 5 dinitroaniline [cytosol] + H+ [periplasm] -> N 2 methyl 3 5 dinitrophenyl 4 methyl 3 5 dinitroaniline [extracellular space] + H+ [cytosol] | several | - | - | -
TNT nitroreductase 2 Hydroxylamino 4 6 dinitrotoluene | H+ + 2 NADH + 2 4 6 Trinitrotoluene -> 2 Hydroxylamino 4 6 dinitrotoluene + H2O + 2 NAD+ | cytosol | - | k141_60_72 | -
TNT nitroreductase Meisenheimer monohydride complex forming | H+ + NADPH + 2 2 4 6 Trinitrotoluene -> NADP+ + 2 2 4 6 Trinitrotoluene Meisenheimer monohydride complex | cytosol | - | - | -
TNT nitroreductase Meisenheimer dihydride complex forming | H+ + NADPH + 2 2 4 6 Trinitrotoluene Meisenheimer monohydride complex -> NADP+ + 2 2 4 6 trinitrotoluene Meisenheimer dihydride complex | cytosol | - | - | -

Subsystem: Xenobiotic tolerance